Glycine and Serine Metabolism in Butyrivibrio proteoclasticus P6B7
Subsystem of EMBL GEMs Butyrivibrio proteoclasticus P6B7, a genome-scale metabolic model of Butyrivibrio proteoclasticus P6B7. It holds 9 reactions and 9 genes.
The model file names no subsystems; reactions are grouped by the subsystem or pathway that their identifiers have in BiGG, VMH, KEGG or MetaCyc, so a group may be only a fragment of its pathway.

- NADP+ + D-Serine <-> 2-Aminomalonate semialdehyde + H+ + NADPH in the cytosol. D-serine dehydrogenase, no gene assigned.
- NADP+ + L-Serine <-> 2-Aminomalonate semialdehyde + H+ + NADPH in the cytosol. L-serine dehydrogenase (EC 1.1.1.276), no gene assigned.
- ATP + (R)-Glycerate -> D-Glycerate 2-phosphate + ADP + H+ in the cytosol. Glycerate kinase (EC 2.7.1.31), encoded by WP_026652988.1.
- 3-Phospho-D-glycerate + NAD+ -> 3-Phosphohydroxypyruvate + H+ + NADH in the cytosol. Phosphoglycerate dehydrogenase (EC 1.1.1.95), encoded by WP_026651307.1.
- 3-Phosphohydroxypyruvate + L-Glutamate -> 2-Oxoglutarate + O-Phospho-L-serine in the cytosol. Phosphoserine transaminase (EC 2.6.1.52), encoded by WP_026651308.1.
- H2O + O-Phospho-L-serine -> Phosphate + L-Serine in the cytosol. Phosphoserine phosphatase (L-serine) (EC 3.1.3.3), encoded by WP_026651074.1 or WP_026653198.1.
- L-Serine + 5,6,7,8-Tetrahydrofolate <-> Glycine + H2O + 5,10-Methylenetetrahydrofolate in the cytosol. Glycine hydroxymethyltransferase, reversible (EC 2.1.2.1), encoded by WP_026651692.1.
- L-Serine -> Ammonium + Pyruvate in the cytosol. L-serine deaminase (EC 4.3.1.19), encoded by WP_026651112.1 or (WP_026653641.1 and WP_026653642.1).
- NAD+ + L-Threonine -> L-2-Amino-3-oxobutanoate + H+ + NADH in the cytosol. L-threonine dehydrogenase (EC 1.1.1.103), no gene assigned.

Genes: WP_026651692.1, WP_026652988.1, WP_026651307.1, WP_026651308.1, WP_026651074.1, WP_026653198.1, WP_026651112.1, WP_026653641.1, WP_026653642.1